One subsystem of CS_bin_22_pep (JianfengLiu1/Biohydrogen_GEMs_iMeta), a genome-scale metabolic model of an organism or community that the file does not name: 4 reactions and 3 genes.
The model file names no subsystems; reactions are grouped by the subsystem or pathway that their identifiers have in BiGG, VMH, KEGG or MetaCyc, so a group may be only a fragment of its pathway.

1. Alanine racemase, EC 5.1.1.1
   L-Alanine ⇌ D-Alanine  (cytosol)
   Genes: CS_bin_22_GM001050
   Rhea 20249, 20250; KEGG R00401; MetaNetX MNXR95693

2. L-alanine transaminase, EC 2.6.1.2
   2-Oxoglutarate + L-Alanine ⇌ L-Glutamate + Pyruvate  (cytosol)
   Genes: CS_bin_22_GM000927
   Rhea 19453, 19454; KEGG R00258; MetaNetX MNXR95698

3. Aspartate transaminase, EC 2.6.1.1
   2-Oxoglutarate + L-Aspartate ⇌ L-Glutamate + Oxaloacetate  (cytosol)
   Genes: CS_bin_22_GM000927
   Rhea 21824, 21825; KEGG R00355; MetaNetX MNXR96079

4. Asparagine synthase (glutamine-hydrolysing), EC 6.3.5.4
   L-Aspartate + ATP + L-Glutamine + H2O → AMP + L-Asparagine + L-Glutamate + H+ + Diphosphate  (cytosol)
   Genes: CS_bin_22_GM000792
   Rhea 12228, 12229; KEGG R00578; MetaNetX MNXR96059

Subsystem: Alanine and Aspartate Metabolism